A KEGG organism pathway
Organism: Thermobispora bispora (Prokaryotes > Bacteria > Actinomycetota > Thermobispora) (part 2 of 3)
Genes are placed on KEGG's reference pathway by orthology. The organism may not use every step.

Reaction sequence 15 (genes listed for only part of it)
(4) 3-Dehydroshikimate <=> Shikimate. Reaction R02413. No gene is listed for this step.
(5) Shikimate <=> Shikimate 3-phosphate. ATP + Shikimate <=> ADP + Shikimate 3-phosphate (R02412, EC 2.7.1.71). Catalysed by shikimate kinase: Tbis_2209, Tbis_2743.
(6) Shikimate 3-phosphate <=> 5-O-(1-Carboxyvinyl)-3-phosphoshikimate. Phosphoenolpyruvate + Shikimate 3-phosphate <=> Orthophosphate + 5-O-(1-Carboxyvinyl)-3-phosphoshikimate (R03460, EC 2.5.1.19). Catalysed by 3-phosphoshikimate 1-carboxyvinyltransferase: Tbis_2927.
(7) 5-O-(1-Carboxyvinyl)-3-phosphoshikimate <=> Chorismate. 5-O-(1-Carboxyvinyl)-3-phosphoshikimate <=> Chorismate + Orthophosphate (R01714, EC 4.2.3.5). Catalysed by chorismate synthase: Tbis_2210.

Reaction sequence 16 (genes listed for only part of it)
(1) L-Valine <=> 3-Methyl-2-oxobutanoic acid. Reaction R01214 (Tbis_2096, Tbis_2811), as in step 5 of reaction sequence 1.
(2) 3-Methyl-2-oxobutanoic acid <=> 2-Dehydropantoate. 5,10-Methylenetetrahydrofolate + 3-Methyl-2-oxobutanoic acid + H2O <=> Tetrahydrofolate + 2-Dehydropantoate (R01226, EC 2.1.2.11). Catalysed by 3-methyl-2-oxobutanoate hydroxymethyltransferase: Tbis_1249.
(3) 2-Dehydropantoate <=> (R)-Pantoate. Reaction R02472. No gene is listed for this step.
(4) New starting compound: L-Aspartate <=> beta-Alanine. L-Aspartate <=> beta-Alanine + CO2 (R00489, EC 4.1.1.11). Catalysed by aspartate 1-decarboxylase: Tbis_3425.
(5) (R)-Pantoate + beta-Alanine <=> Pantothenate. ATP + (R)-Pantoate + beta-Alanine <=> AMP + Diphosphate + Pantothenate (R02473, EC 6.3.2.1). Catalysed by pantoate--beta-alanine ligase: Tbis_3426.

Reaction sequence 17
(1) Chorismate <=> Prephenate (R01715, EC 5.4.99.5). Catalysed by chorismate mutase: Tbis_1494.
(2) Prephenate <=> Phenylpyruvate. Prephenate <=> Phenylpyruvate + H2O + CO2 (R01373, EC 4.2.1.51). Catalysed by prephenate dehydratase: Tbis_0071.
(3) Phenylpyruvate <=> L-Phenylalanine. L-Phenylalanine + 2-Oxoglutarate <=> Phenylpyruvate + L-Glutamate (R00694, EC 2.6.1.1, 2.6.1.9). Catalysed by aspartate aminotransferase: Tbis_0535, Tbis_2568; histidinol-phosphate aminotransferase: Tbis_0166, Tbis_1435.

Reaction sequence 18 (genes listed for only part of it)
(1) D-Glucose 1-phosphate <=> ADP-glucose. ATP + D-Glucose 1-phosphate <=> Diphosphate + ADP-glucose (R00948, EC 2.7.7.27). Catalysed by glucose-1-phosphate adenylyltransferase: Tbis_2113.
(2) ADP-glucose <=> Amylose. Reaction R02421. No gene is listed for this step.
(3) Amylose <=> Starch (R02110, EC 2.4.1.18). Catalysed by 1,4-alpha-glucan branching enzyme: Tbis_2861.
(4) Starch <=> Maltodextrin. Starch + n H2O <=> (n+1) Maltodextrin (R11261, EC 3.2.1.68). Catalysed by isoamylase: Tbis_2253.
(5) Maltodextrin <=> 1-alpha-D-[(1->4)-alpha-D-Glucosyl](n-1)-alpha-D-glucopyranoside. Reaction R01824. No gene is listed for this step.
(6) 1-alpha-D-[(1->4)-alpha-D-Glucosyl](n-1)-alpha-D-glucopyranoside <=> alpha,alpha-Trehalose. Reaction R11256. No gene is listed for this step.

Reaction sequence 19 (genes listed for only part of it)
(1) L-Glutamate + L-Cysteine => gamma-L-Glutamyl-L-cysteine. ATP + L-Glutamate + L-Cysteine <=> ADP + Orthophosphate + gamma-L-Glutamyl-L-cysteine (R00894, EC 6.3.2.2). Catalysed by glutamate---cysteine ligase: Tbis_2651.
(2) New starting compound: L-Histidine => Hercynine. L-Histidine + 3 S-Adenosyl-L-methionine + H+ <=> Hercynine + 3 S-Adenosyl-L-homocysteine (R01169, EC 2.1.1.44). Catalysed by L-histidine Nalpha-methyltransferase: Tbis_2648.
(3) gamma-L-Glutamyl-L-cysteine + Hercynine => gamma-L-Glutamyl-S-(hercyn-2-yl)-L-cysteine S-oxide. Hercynine + gamma-L-Glutamyl-L-cysteine + Oxygen <=> gamma-L-Glutamyl-S-(hercyn-2-yl)-L-cysteine S-oxide + H2O (R11013, EC 1.14.99.50). Catalysed by gamma-glutamyl hercynylcysteine S-oxide synthase: Tbis_2650.
(4) gamma-L-Glutamyl-S-(hercyn-2-yl)-L-cysteine S-oxide => S-(Hercyn-2-yl)-L-cysteine S-oxide. gamma-L-Glutamyl-S-(hercyn-2-yl)-L-cysteine S-oxide + H2O <=> S-(Hercyn-2-yl)-L-cysteine S-oxide + L-Glutamate (R11021, EC 3.5.1.118). Catalysed by gamma-glutamyl hercynylcysteine S-oxide hydrolase: Tbis_2649.
(5) S-(Hercyn-2-yl)-L-cysteine S-oxide => Ergothioneine. Reaction R11023. No gene is listed for this step.

Further reactions
* 3-Oxo-OPC8-CoA <=> OPC6-CoA. OPC6-CoA + Acetyl-CoA <=> CoA + 3-Oxo-OPC8-CoA (R07891, EC 2.3.1.16). Catalysed by acetyl-CoA acyltransferase: Tbis_2267.
* 3-Oxo-OPC6-CoA <=> OPC4-CoA. OPC4-CoA + Acetyl-CoA <=> CoA + 3-Oxo-OPC6-CoA (R07895, EC 2.3.1.16). Catalysed by acetyl-CoA acyltransferase: Tbis_2267.
* 3-Oxo-OPC4-CoA <=> (+)-7-Isojasmonic acid CoA. (+)-7-Isojasmonic acid CoA + Acetyl-CoA <=> CoA + 3-Oxo-OPC4-CoA (R07899, EC 2.3.1.16). Catalysed by acetyl-CoA acyltransferase: Tbis_2267.
* Acetyl-CoA <=> Acetoacetyl-CoA. 2 Acetyl-CoA <=> CoA + Acetoacetyl-CoA (R00238, EC 2.3.1.16, 2.3.1.9). Catalysed by acetyl-CoA C-acetyltransferase: Tbis_0433, Tbis_0531, Tbis_0917, Tbis_1802, Tbis_3121; acetyl-CoA acyltransferase: Tbis_2267.
* (5S,6S)-6-Amino-5-hydroxycyclohexa-1,3-diene-1-carboxylate <=> (1R,6S)-6-Amino-5-oxocyclohex-2-ene-1-carboxylate (R09707, EC 5.3.3.17). Catalysed by trans-2,3-dihydro-3-hydroxyanthranilate isomerase: Tbis_2951.
* Glycolate + Oxygen <=> Glyoxylate + Hydrogen peroxide (R00475, EC 1.1.3.15). Catalysed by glycolate dehydrogenase FAD-linked subunit: Tbis_1138, Tbis_2143; glycolate dehydrogenase FAD-binding subunit: Tbis_1137; glycolate dehydrogenase iron-sulfur subunit: Tbis_1136.
* Hydrogen peroxide <=> Oxygen. 2 Hydrogen peroxide <=> Oxygen + 2 H2O (R00009, EC 1.11.1.6). Catalysed by catalase: Tbis_0236.
* Glyoxylate + L-Glutamate <=> 2-Oxoglutarate + Glycine. Glycine + 2-Oxoglutarate <=> Glyoxylate + L-Glutamate (R00372, EC 2.6.1.-). Catalysed by 2-aminoadipate transaminase: Tbis_3581.
* Glycine <=> L-Serine. 5,10-Methylenetetrahydrofolate + Glycine + H2O <=> Tetrahydrofolate + L-Serine (R00945, EC 2.1.2.1). Catalysed by glycine hydroxymethyltransferase: Tbis_2242.
* Glycine <=> Ammonia. Glycine + Tetrahydrofolate + NAD+ <=> 5,10-Methylenetetrahydrofolate + Ammonia + CO2 + NADH + H+ (R01221, EC 1.4.1.27). Catalysed by glycine cleavage system P protein (glycine dehydrogenase): Tbis_1697; dihydrolipoyl dehydrogenase: Tbis_1270; glycine cleavage system T protein (aminomethyltransferase): Tbis_0961; glycine cleavage system H protein: Tbis_0960.
* 2-Methoxy-6-all-trans-polyprenyl-1,4-benzoquinol <=> 5-Methoxy-2-methyl-3-(all-trans-polyprenyl)benzene-1,4-diol. S-Adenosyl-L-methionine + 2-Methoxy-6-all-trans-polyprenyl-1,4-benzoquinol <=> S-Adenosyl-L-homocysteine + 5-Methoxy-2-methyl-3-(all-trans-polyprenyl)benzene-1,4-diol (R09737, EC 2.1.1.201). Catalysed by demethylmenaquinone methyltransferase / 2-methoxy-6-polyprenyl-1,4-benzoquinol methylase: Tbis_0278.
* D-Fructose 6-phosphate <=> D-Mannose 6-phosphate. D-Mannose 6-phosphate <=> D-Fructose 6-phosphate (R00772, EC 5.3.1.8). Catalysed by mannose-6-phosphate isomerase: Tbis_3511; glucose/mannose-6-phosphate isomerase: Tbis_0758.
* D-Mannose 6-phosphate <=> D-Mannose 1-phosphate (R01818, EC 5.4.2.8). Catalysed by phosphomannomutase: Tbis_0686, Tbis_0756; mannose-1-phosphate guanylyltransferase / phosphomannomutase: Tbis_1692.
* D-Mannose 1-phosphate <=> GDP-mannose. GTP + D-Mannose 1-phosphate <=> Diphosphate + GDP-mannose (R00885, EC 2.7.7.13). Catalysed by mannose-1-phosphate guanylyltransferase: Tbis_0744; mannose-1-phosphate guanylyltransferase / phosphomannomutase: Tbis_1692.
* Anthraniloyl-CoA <=> 2-Methylquinolin-4-ol. Anthraniloyl-CoA + 2 Malonyl-CoA <=> 2-Methylquinolin-4-ol + 3 CO2 + 3 CoA (R12049, EC 2.3.1.-). Catalysed by acyl carrier protein: Tbis_2371.
* Indoleglycerol phosphate <=> Indole. Indoleglycerol phosphate <=> Indole + D-Glyceraldehyde 3-phosphate (R02340, EC 4.2.1.20). Catalysed by tryptophan synthase alpha chain: Tbis_1452; tryptophan synthase beta chain: Tbis_1451; tryptophan synthase beta chain: Tbis_3218.
* L-Methionine <=> S-Adenosyl-L-methionine. Orthophosphate + Diphosphate + S-Adenosyl-L-methionine <=> ATP + L-Methionine + H2O (R00177, EC 2.5.1.6). Catalysed by S-adenosylmethionine synthetase: Tbis_1363.
* Reduced FMN + NAD+ <=> FMN + NADH + H+ (R05705, EC 1.5.1.-). Catalysed by flavin reductase ActVB: Tbis_2517.
* dTDP-glucose <=> dTDP-4-oxo-6-deoxy-D-glucose. dTDP-glucose <=> dTDP-4-oxo-6-deoxy-D-glucose + H2O (R06513, EC 4.2.1.46). Catalysed by dTDP-glucose 4,6-dehydratase: Tbis_2636.
* Fe-coproporphyrin III <=> Heme. Fe-coproporphyrin III + 2 Hydrogen peroxide <=> Heme + 2 CO2 + 4 H2O (R11522, EC 1.3.98.5). Catalysed by hydrogen peroxide-dependent heme synthase: Tbis_2261.
* L-Arogenate <=> L-Phenylalanine. L-Arogenate <=> L-Phenylalanine + H2O + CO2 (R00691, EC 4.2.1.51). Catalysed by prephenate dehydratase: Tbis_0071.
* L-Lysine <=> Cadaverine. L-Lysine <=> Cadaverine + CO2 (R00462, EC 4.1.1.18). Catalysed by lysine decarboxylase: Tbis_3459.
* Cadaverine => N-Hydroxycadaverine. Cadaverine + FADH2 + Oxygen <=> N-Hydroxycadaverine + FAD + H2O (R13598, EC 1.14.13.-). Catalysed by putrescine/cadaverine/1,3-diaminopropane N-hydroxylase: Tbis_3460.
* N-Hydroxycadaverine => N1-Hydroxy-N1-succinylcadaverine. N-Hydroxycadaverine + Succinyl-CoA <=> N1-Hydroxy-N1-succinylcadaverine + CoA (R13599, EC 2.3.1.-). Catalysed by hydroxycadaverine acyltransferase: Tbis_3461.
* trans,trans-Farnesyl diphosphate <=> all-trans-Heptaprenyl diphosphate. trans,trans-Farnesyl diphosphate + 4 Isopentenyl diphosphate <=> all-trans-Heptaprenyl diphosphate + 4 Diphosphate (R09247, EC 2.5.1.30). Catalysed by heptaprenyl diphosphate synthase component 1: Tbis_0295.
* Acyl-carrier protein + Malonyl-CoA <=> Malonyl-[acyl-carrier protein]. Malonyl-CoA + Acyl-carrier protein <=> CoA + Malonyl-[acyl-carrier protein] (R01626, EC 2.3.1.39). Catalysed by [acyl-carrier-protein] S-malonyltransferase: Tbis_2369.
* Ultra-long-chain mono-unsaturated trans-2-enoyl-[acyl-carrier protein] <=> Ultra-long-chain mono-unsaturated acyl-[acyl-carrier protein]. Ultra-long-chain mono-unsaturated acyl-[acyl-carrier protein] + NAD+ <=> Ultra-long-chain mono-unsaturated trans-2-enoyl-[acyl-carrier protein] + NADH + H+ (R13269, EC 1.3.1.118). Catalysed by meromycolic acid enoyl-[acyl-carrier protein] reductase: Tbis_1940.
* Ultra-long-chain di-unsaturated trans-2-enoyl-[acyl-carrier protein] <=> Ultra-long-chain di-unsaturated acyl-[acyl-carrier protein]. Ultra-long-chain di-unsaturated acyl-[acyl-carrier protein] + NAD+ <=> Ultra-long-chain di-unsaturated trans-2-enoyl-[acyl-carrier protein] + NADH + H+ (R13273, EC 1.3.1.118). Catalysed by meromycolic acid enoyl-[acyl-carrier protein] reductase: Tbis_1940.
* Acetyl-CoA <=> Malonyl-CoA. ATP + Acetyl-CoA + HCO3- <=> ADP + Orthophosphate + Malonyl-CoA (R00742, EC 6.4.1.2). Catalysed by acetyl-CoA carboxylase biotin carboxyl carrier protein: Tbis_2917; acetyl-CoA/propionyl-CoA/long-chain acyl-CoA carboxylase, biotin carboxylase, biotin carboxyl carrier protein: Tbis_0691; acetyl-CoA/propionyl-CoA carboxylase carboxyl transferase subunit: Tbis_2373.
* Acetaldehyde <=> Acetate. Acetaldehyde + NAD+ + H2O <=> Acetate + NADH + H+ (R00710, EC 1.2.1.3). Catalysed by aldehyde dehydrogenase (NAD+): Tbis_0364, Tbis_2533.
* Acetate <=> Acetyl-CoA. ATP + Acetate + CoA <=> AMP + Diphosphate + Acetyl-CoA (R00235, EC 6.2.1.1). Catalysed by acetyl-CoA synthetase: Tbis_0211, Tbis_1619.
* Propanoyl-CoA + Acetyl-CoA <=> 2-Methylacetoacetyl-CoA. Propanoyl-CoA + Acetyl-CoA <=> CoA + 2-Methylacetoacetyl-CoA (R00927, EC 2.3.1.16). Catalysed by acetyl-CoA acyltransferase: Tbis_2267.
* cis-beta-D-Glucosyl-2-hydroxycinnamate <=> cis-2-Hydroxycinnamate. cis-beta-D-Glucosyl-2-hydroxycinnamate + H2O <=> cis-2-Hydroxycinnamate + D-Glucose (R04998, EC 3.2.1.21). Catalysed by beta-glucosidase: Tbis_2406, Tbis_2412; beta-glucosidase: Tbis_0839, Tbis_1894, Tbis_1896, Tbis_2605, Tbis_2763.
* Malonyl-CoA <=> Dodecanoyl-[acyl-carrier protein]. Malonyl-CoA + Acetyl-CoA <=> Dodecanoyl-[acyl-carrier protein] (R11671). Catalysed by 3-oxoacyl-[acyl-carrier protein] reductase: Tbis_1017, Tbis_2524, Tbis_3519; [acyl-carrier-protein] S-malonyltransferase: Tbis_2369.
* L-Aspartate <=> Oxaloacetate. L-Aspartate + 2-Oxoglutarate <=> Oxaloacetate + L-Glutamate (R00355, EC 2.6.1.1). Catalysed by aspartate aminotransferase: Tbis_0535, Tbis_2568.
* Glycerone phosphate <=> sn-Glycerol 1-phosphate. sn-Glycerol 1-phosphate + NAD+ <=> Glycerone phosphate + NADH + H+ (R05679, EC 1.1.1.261). Catalysed by glycerol-1-phosphate dehydrogenase [NAD(P)+]: Tbis_0723.
* Glycerone phosphate <=> sn-Glycerol 1-phosphate. sn-Glycerol 1-phosphate + NADP+ <=> Glycerone phosphate + NADPH + H+ (R05680, EC 1.1.1.261). Catalysed by glycerol-1-phosphate dehydrogenase [NAD(P)+]: Tbis_0723.
* Pyruvate <=> Phosphoenolpyruvate. ATP + Pyruvate <=> ADP + Phosphoenolpyruvate (R00200, EC 2.7.1.40). Catalysed by pyruvate kinase: Tbis_1461.
* Pyruvate <=> Acetyl-CoA. Pyruvate + CoA + NAD+ <=> Acetyl-CoA + CO2 + NADH + H+ (R00209, EC 1.2.1.104). Catalysed by pyruvate dehydrogenase E1 component: Tbis_2360; dihydrolipoyl dehydrogenase: Tbis_1270; pyruvate dehydrogenase E2 component (dihydrolipoyllysine-residue acetyltransferase): Tbis_1269.
* Pyruvate <=> Acetyl-CoA. 2 Reduced ferredoxin + Acetyl-CoA + CO2 + 2 H+ <=> 2 Oxidized ferredoxin + Pyruvate + CoA (R01196, EC 1.2.7.11). Catalysed by 2-oxoglutarate/2-oxoacid ferredoxin oxidoreductase subunit alpha: Tbis_0314; 2-oxoglutarate/2-oxoacid ferredoxin oxidoreductase subunit beta: Tbis_0313.
* Oxaloacetate <=> Phosphoenolpyruvate. GTP + Oxaloacetate <=> GDP + Phosphoenolpyruvate + CO2 (R00431, EC 4.1.1.32). Catalysed by phosphoenolpyruvate carboxykinase (GTP): Tbis_3094.
* Oxaloacetate <=> Phosphoenolpyruvate. ITP + Oxaloacetate <=> IDP + Phosphoenolpyruvate + CO2 (R00726, EC 4.1.1.32). Catalysed by phosphoenolpyruvate carboxykinase (GTP): Tbis_3094.
* L-Tyrosine <=> 3-(4-Hydroxyphenyl)pyruvate. L-Tyrosine + 2-Oxoglutarate <=> 3-(4-Hydroxyphenyl)pyruvate + L-Glutamate (R00734, EC 2.6.1.1, 2.6.1.9). Catalysed by aspartate aminotransferase: Tbis_0535, Tbis_2568; histidinol-phosphate aminotransferase: Tbis_0166, Tbis_1435.
* Isopentenyl diphosphate + Geranyl diphosphate <=> 2-cis,6-trans-Farnesyl diphosphate. Geranyl diphosphate + Isopentenyl diphosphate <=> 2-cis,6-trans-Farnesyl diphosphate + Diphosphate (R08528, EC 2.5.1.68). Catalysed by short-chain Z-isoprenyl diphosphate synthase: Tbis_3093.
* 2-cis,6-trans-Farnesyl diphosphate <=> trans,polycis-Polyprenyl diphosphate. 2-cis,6-trans-Farnesyl diphosphate + n Isopentenyl diphosphate <=> n Diphosphate + trans,polycis-Polyprenyl diphosphate (R09731, EC 2.5.1.88). Catalysed by trans,polycis-polyprenyl diphosphate synthase: Tbis_1177.
* Dimethylallyl diphosphate <=> tRNA containing 6-isopentenyladenosine. Dimethylallyl diphosphate + tRNA adenine <=> Diphosphate + tRNA containing 6-isopentenyladenosine (R01122, EC 2.5.1.75). Catalysed by tRNA dimethylallyltransferase: Tbis_1130.
* Dimethylallyl diphosphate <=> 1-Hydroxy-2-methyl-2-butenyl 4-diphosphate. Dimethylallyl diphosphate + 2 Oxidized ferredoxin + H2O <=> 1-Hydroxy-2-methyl-2-butenyl 4-diphosphate + 2 Reduced ferredoxin + 2 H+ (R08210, EC 1.17.7.4). Catalysed by 4-hydroxy-3-methylbut-2-en-1-yl diphosphate reductase: Tbis_3065.
* Menaquinone <=> Menaquinol. Menaquinone + H+ + NADH <=> Menaquinol + NAD+ (R02964, EC 1.6.5.2). Catalysed by NAD(P)H dehydrogenase (quinone): Tbis_2930.
* Phylloquinol <=> Phylloquinone. Phylloquinone + NADH + H+ <=> Phylloquinol + NAD+ (R03816, EC 1.6.5.2). Catalysed by NAD(P)H dehydrogenase (quinone): Tbis_2930.
* L-Valine <=> 3-Methyl-2-oxobutanoic acid. L-Valine + H2O + NAD+ <=> 3-Methyl-2-oxobutanoic acid + Ammonia + NADH + H+ (R01434, EC 1.4.1.23). Catalysed by valine dehydrogenase (NAD+): Tbis_3346.
* 2-Oxoglutarate <=> Succinyl-CoA. 2 Reduced ferredoxin + Succinyl-CoA + CO2 + 2 H+ <=> 2 Oxidized ferredoxin + 2-Oxoglutarate + CoA (R01197, EC 1.2.7.11, 1.2.7.3). Catalysed by 2-oxoglutarate/2-oxoacid ferredoxin oxidoreductase subunit alpha: Tbis_0314; 2-oxoglutarate/2-oxoacid ferredoxin oxidoreductase subunit beta: Tbis_0313.
* 2-Oxoglutarate <=> Succinyl-CoA. 2-Oxoglutarate + CoA + NAD+ <=> Succinyl-CoA + CO2 + NADH + H+ (R08549, EC 1.2.1.105). Catalysed by dihydrolipoyl dehydrogenase: Tbis_1270; multifunctional 2-oxoglutarate metabolism enzyme: Tbis_2890.
* L-Glutamate <=> 2-Oxoglutarate. 2 L-Glutamate + NADP+ <=> L-Glutamine + 2-Oxoglutarate + NADPH + H+ (R00114, EC 1.4.1.13). Catalysed by glutamate synthase (NADPH) large chain: Tbis_1458; glutamate synthase (NADPH) small chain: Tbis_1459.
* L-Glutamate <=> L-Glutamyl 5-phosphate. ATP + L-Glutamate <=> ADP + L-Glutamyl 5-phosphate (R00239, EC 2.7.2.11). Catalysed by glutamate 5-kinase: Tbis_2457.
* L-Glutamate <=> N-Acetyl-L-glutamate. Acetyl-CoA + L-Glutamate <=> CoA + N-Acetyl-L-glutamate (R00259, EC 2.3.1.1). Catalysed by amino-acid N-acetyltransferase: Tbis_3419; glutamate N-acetyltransferase / amino-acid N-acetyltransferase: Tbis_2030; N-acetylglutamate synthase: Tbis_2396.
* N-Acetyl-L-glutamate <=> N-Acetyl-L-glutamate 5-phosphate. ATP + N-Acetyl-L-glutamate <=> ADP + N-Acetyl-L-glutamate 5-phosphate (R02649, EC 2.7.2.8). Catalysed by acetylglutamate kinase: Tbis_2029.
* Links L-2,4-Diaminobutanoate and 1,3-Diaminopropane. L-2,4-Diaminobutanoate <=> 1,3-Diaminopropane + CO2 (R07650, EC 4.1.1.86). Catalysed by L-2,4-diaminobutyrate decarboxylase: Tbis_3459.
* Uroporphyrinogen I <=> Coproporphyrinogen I. Uroporphyrinogen I <=> Coproporphyrinogen I + 4 CO2 (R04972, EC 4.1.1.37). Catalysed by uroporphyrinogen decarboxylase: Tbis_2264.
* Coproporphyrinogen III <=> Coproporphyrin III. Coproporphyrinogen III + 3 Oxygen <=> Coproporphyrin III + 3 Hydrogen peroxide (R04178, EC 1.3.3.15). Catalysed by protoporphyrinogen/coproporphyrinogen III oxidase: Tbis_2262.
* Protoporphyrin <=> Magnesium protoporphyrin. ATP + Protoporphyrin + Magnesium cation + H2O <=> ADP + Orthophosphate + Magnesium protoporphyrin + 2 H+ (R03877, EC 6.6.1.1). Catalysed by magnesium chelatase subunit D: Tbis_2489; magnesium chelatase subunit I: Tbis_3114.
* Heme <=> Heme O. Heme + H2O + trans,trans-Farnesyl diphosphate <=> Heme O + Diphosphate (R07411, EC 2.5.1.141). Catalysed by heme o synthase: Tbis_1979.
* Heme O <=> Heme A. Heme O + H2O + 2 Acceptor <=> Heme A + 2 Reduced acceptor (R07412, EC 1.17.99.9). Catalysed by heme a synthase: Tbis_1977.
* 3-Phospho-D-glycerate <=> 3-Phospho-D-glyceroyl phosphate. ATP + 3-Phospho-D-glycerate <=> ADP + 3-Phospho-D-glyceroyl phosphate (R01512, EC 2.7.2.3). Catalysed by phosphoglycerate kinase: Tbis_1992.
* 3-Phospho-D-glycerate <=> 3-Phosphonooxypyruvate. 3-Phospho-D-glycerate + NAD+ <=> 3-Phosphonooxypyruvate + NADH + H+ (R01513, EC 1.1.1.95). Catalysed by D-3-phosphoglycerate dehydrogenase / 2-oxoglutarate reductase: Tbis_2814.
* L-Serine <=> Pyruvate. L-Serine <=> Pyruvate + Ammonia (R00220, EC 4.3.1.17, 4.3.1.19). Catalysed by L-serine dehydratase: Tbis_2603; threonine dehydratase: Tbis_0816, Tbis_3112.
* L-Serine <=> O-Phospho-L-serine. O-Phospho-L-serine + H2O <=> L-Serine + Orthophosphate (R00582, EC 3.1.3.3). Catalysed by phosphoserine phosphatase: Tbis_0225.
* O-Phospho-L-serine <=> 3-Phosphonooxypyruvate. O-Phospho-L-serine + 2-Oxoglutarate <=> 3-Phosphonooxypyruvate + L-Glutamate (R04173, EC 2.6.1.52). Catalysed by phosphoserine aminotransferase: Tbis_0519.
* L-Serine <=> L-Cysteine. L-Serine + Hydrogen sulfide <=> L-Cysteine + H2O (R00891, EC 4.2.1.22). Catalysed by cystathionine beta-synthase: Tbis_3118.
* L-Serine <=> L-Cystathionine. L-Serine + L-Homocysteine <=> L-Cystathionine + H2O (R01290, EC 4.2.1.22). Catalysed by cystathionine beta-synthase: Tbis_3118.
* L-Cystathionine <=> L-Homocysteine. L-Cystathionine + H2O <=> L-Homocysteine + Ammonia + Pyruvate (R01286, EC 4.4.1.13). Catalysed by cysteine-S-conjugate beta-lyase: Tbis_2428.
* L-Homocysteine <=> L-Methionine. 5-Methyltetrahydrofolate + L-Homocysteine <=> Tetrahydrofolate + L-Methionine (R00946, EC 2.1.1.13). Catalysed by 5-methyltetrahydrofolate--homocysteine methyltransferase: Tbis_1854.
* 2-(2'-Methylthio)ethylmalic acid <=> 3-(2'-Methylthio)ethylmalic acid (R08620, EC 4.2.1.170). Catalysed by 3-isopropylmalate/(R)-2-methylmalate dehydratase large subunit: Tbis_2802.
* 2-Oxo-5-methylthiopentanoic acid <=> Homomethionine. 2-Oxo-5-methylthiopentanoic acid + L-Amino acid <=> Homomethionine + 2-Oxo acid (R08622, EC 2.6.1.-). Catalysed by branched-chain amino acid aminotransferase: Tbis_2096, Tbis_2811.
* L-Homocysteine <=> L-Methionine. S-Methyl-L-methionine + L-Homocysteine <=> 2 L-Methionine (R11063, EC 2.1.1.10). Catalysed by homocysteine S-methyltransferase: Tbis_1315.
* D-Glycerate <=> 2-Phospho-D-glycerate. D-Glycerate + ATP <=> 2-Phospho-D-glycerate + ADP (R08572, EC 2.7.1.165). Catalysed by glycerate 2-kinase: Tbis_2591.
* 2-Phospho-D-glycerate <=> Phosphoenolpyruvate. 2-Phospho-D-glycerate <=> Phosphoenolpyruvate + H2O (R00658, EC 4.2.1.11). Catalysed by enolase 1/2/3: Tbis_3132.
* 2-Phospho-D-glycerate <=> 3-Phospho-D-glycerate (R01518, EC 5.4.2.11). Catalysed by 2,3-bisphosphoglycerate-dependent phosphoglycerate mutase: Tbis_0496.
* Ammonia <=> Carbamoyl phosphate. ATP + Ammonia + HCO3- <=> ADP + Carbamoyl phosphate + H2O (R00150, EC 2.7.2.2). Catalysed by carbamate kinase: Tbis_2214.
* Ammonia <=> L-Glutamine. L-Glutamine + H2O <=> L-Glutamate + Ammonia (R00256, EC 3.5.1.2, 6.3.5.5). Catalysed by carbamoyl-phosphate synthase large subunit: Tbis_1355; carbamoyl-phosphate synthase small subunit: Tbis_1354; phosphoribosylformylglycinamidine synthase subunit PurQ / glutaminase: Tbis_3338.
* L-Proline <=> (S)-1-Pyrroline-5-carboxylate. L-Proline + NAD+ <=> (S)-1-Pyrroline-5-carboxylate + NADH + H+ (R01248, EC 1.5.1.2). Catalysed by pyrroline-5-carboxylate reductase: Tbis_0249.
* L-Proline <=> (S)-1-Pyrroline-5-carboxylate. L-Proline + NADP+ <=> (S)-1-Pyrroline-5-carboxylate + NADPH + H+ (R01251, EC 1.5.1.2). Catalysed by pyrroline-5-carboxylate reductase: Tbis_0249.
* L-Proline <=> (S)-1-Pyrroline-5-carboxylate. L-Proline + Quinone <=> (S)-1-Pyrroline-5-carboxylate + Hydroquinone (R01253, EC 1.5.5.2). Catalysed by proline dehydrogenase: Tbis_1511.
* ATP + Glycerol <=> ADP + sn-Glycerol 3-phosphate (R00847, EC 2.7.1.30). Catalysed by glycerol kinase: Tbis_1325.
* Links sn-Glycerol 3-phosphate and Glycerol. sn-Glycerol 3-phosphate + H2O <=> Glycerol + Orthophosphate (R00841, EC 3.1.3.21). Catalysed by glycerol-1-phosphatase: Tbis_2016.
* Links D-Glyceraldehyde and D-Glycerate. D-Glyceraldehyde + NAD+ + H2O <=> D-Glycerate + NADH + H+ (R01752, EC 1.2.1.3). Catalysed by aldehyde dehydrogenase (NAD+): Tbis_0364, Tbis_2533.
* Links Triacylglycerol and 1,2-Diacyl-sn-glycerol. Triacylglycerol + H2O <=> 1,2-Diacyl-sn-glycerol + Fatty acid (R02250, EC 3.1.1.3). Catalysed by triacylglycerol lipase: Tbis_2086.
* CDP-diacylglycerol <=> Phosphatidylserine. CDP-diacylglycerol + L-Serine <=> CMP + Phosphatidylserine (R01800, EC 2.7.8.8). Catalysed by CDP-diacylglycerol---serine O-phosphatidyltransferase: Tbis_2003.
* Phosphatidylserine <=> Phosphatidylethanolamine. Phosphatidylserine <=> Phosphatidylethanolamine + CO2 (R02055, EC 4.1.1.65). Catalysed by phosphatidylserine decarboxylase: Tbis_2004.
* Phosphatidate <=> CDP-diacylglycerol. CTP + Phosphatidate <=> Diphosphate + CDP-diacylglycerol (R01799, EC 2.7.7.41). Catalysed by phosphatidate cytidylyltransferase: Tbis_0998.
* Phosphatidate <=> 1-Acyl-sn-glycerol 3-phosphate. Phosphatidate + CoA <=> 1-Acyl-sn-glycerol 3-phosphate + Acyl-CoA (R02241, EC 2.3.1.51). Catalysed by 1-acyl-sn-glycerol-3-phosphate acyltransferase: Tbis_1313, Tbis_1728, Tbis_2794.
* 1,2-Diacyl-sn-glycerol <=> Phosphatidate. ATP + 1,2-Diacyl-sn-glycerol <=> ADP + Phosphatidate (R02240, EC 2.7.1.107). Catalysed by diacylglycerol kinase (ATP): Tbis_1821.

This pathway is Biosynthesis of secondary metabolites - Thermobispora bispora.
KEGG pathway tbi01110
